nim1_transposed_filled_constrained (YahyaFarooqi/AntiGEM): Purine metabolism
Organism: Bacillus subtilis subsp. subtilis str. 168
3 reactions and 2 genes.
The model file names no subsystems; reactions are grouped by the subsystem or pathway that their identifiers have in BiGG, VMH, KEGG or MetaCyc, so a group may be only a fragment of its pathway.

1. Allantoin transport in via proton symport
   Allantoin [extracellular space] + H+ [extracellular space] → Allantoin [cytosol] + H+ [cytosol] Closed in the default model.

2. Deoxyguanosine kinase, EC 2.7.1.74, 2.7.1.145, 2.7.1.113
   ATP + Deoxyguanosine → ADP + DGMP + H+  (cytosol)
   Genes: dgk

3. Deoxyadenosine kinase, EC 2.7.1.74, 2.7.1.145, 2.7.1.76
   ATP + Deoxyadenosine → ADP + DAMP + H+  (cytosol)
   Genes: dck Closed in the default model.

Genes: dgk, dck